alginate biosynthesis II (bacterial) in Rhodotorula toruloides NP11
Subsystem of Rhodosporidium toruloides-GEM_v1.3.0 (ranaabarghout/kinGEMs), a genome-scale metabolic model of Rhodotorula toruloides NP11. It holds 1 reaction.
The model file names no subsystems; reactions are grouped by the subsystem or pathway that their identifiers have in BiGG, VMH, KEGG or MetaCyc, so a group may be only a fragment of its pathway.

Boundary reactions, extracellular, leaves the system: ethyl acetate.